One subsystem of Model Exported from COBRA Toolbox (hongzhonglu/yeast_GEM_multi_omics_analysis), a genome-scale metabolic model of Saccharomyces cerevisiae S288C: 8 reactions and 5 genes.

reaction | equation | compartment | EC | gene rule | PMID
4-amino-5-hydroxymethyl-2-methylpyrimidine synthetase | 5'-phosphoribosyl-5-aminoimidazole -> 4-amino-5-hydroxymethyl-2-methylpyrimidine + glycolaldehyde + H+ + phosphate | cytoplasm | - | THI5 [YFL058W] | -
hydroxymethylpyrimidine kinase (ATP) | 4-amino-5-hydroxymethyl-2-methylpyrimidine + ATP -> 4-amino-2-methyl-5-phosphomethylpyrimidine + ADP + H+ | cytoplasm | - | THI20 [YOL055C] or THI21 [YPL258C] or THI22 [YPR121W] | -
phosphomethylpyrimidine kinase | 4-amino-2-methyl-5-phosphomethylpyrimidine + ATP -> 4-amino-2-methyl-5-diphosphomethylpyrimidine + ADP | cytoplasm | - | THI20 [YOL055C] or THI21 [YPL258C] or THI22 [YPR121W] | -
thiamine-phosphate diphosphorylase | 4-amino-2-methyl-5-diphosphomethylpyrimidine + 4-methyl-5-(2-phosphonooxyethyl)thiazole + H+ -> diphosphate + TMP | cytoplasm | - | THI6 [YPL214C] | -
thiamine-phosphate kinase | ATP + TMP -> ADP + TDP | cytoplasm | - | - | -
thiaminase | H2O + thiamine -> 4-amino-5-hydroxymethyl-2-methylpyrimidine + 5-(2-hydroxyethyl)-4-methylthiazole + H+ | cytoplasm | - | - | -
thiazole phosphate synthesis (ribose 5-phosphate) | H+ + L-cysteine + L-glycine + O-acetyl-L-homoserine + ribose-5-phosphate -> 4-methyl-5-(2-phosphonooxyethyl)thiazole + acetate + ammonium + CO2 + gamma-aminobutyrate + 3 H2O + pyruvate | cytoplasm | - | - | -
thiazole phosphate synthesis (xylulose 5-phosphate) | D-xylulose 5-phosphate + H+ + L-cysteine + L-glycine + O-acetyl-L-homoserine -> 4-methyl-5-(2-phosphonooxyethyl)thiazole + acetate + ammonium + CO2 + gamma-aminobutyrate + 3 H2O + pyruvate | cytoplasm | - | - | -

Subsystem: Thiamine metabolism